Cysteine Metabolism in Achromobacter xylosoxidans
Subsystem of Achromobacter xylosoxidans EHC_G1409 (cristalzucsd/Achromobacter_xylosoxidans), a genome-scale metabolic model of Achromobacter xylosoxidans. It holds 13 reactions and 32 genes.
The model file names no subsystems; reactions are grouped by the subsystem or pathway that their identifiers have in BiGG, VMH, KEGG or MetaCyc, so a group may be only a fragment of its pathway.

- ATP + H2O + Sulfate + GTP -> Phosphate + GDP + Diphosphate + Adenosine 5'-phosphosulfate in the cytoplasm. Sulfate adenyltransferase (EC 2.7.7.4), encoded by fig|222.369.peg.2593 and fig|222.369.peg.2592.
- ATP + Adenosine 5'-phosphosulfate -> H+ + ADP + 3'-Phosphoadenylyl sulfate in the cytoplasm. Adenylyl-sulfate kinase (EC 2.7.1.25), no gene assigned.
- 3'-Phosphoadenylyl sulfate + Reduced thioredoxin -> 2 H+ + Sulfite + Oxidized thioredoxin + Adenosine 3',5'-bisphosphate in the cytoplasm. Phosphoadenylyl-sulfate reductase (thioredoxin) (EC 1.8.4.8), encoded by (fig|222.369.peg.2594 and fig|222.369.peg.5641) or fig|222.369.peg.2792.
- Adenosine 3',5'-bisphosphate + H2O -> Phosphate + AMP in the cytoplasm. 3',5'-bisphosphate nucleotidase (EC 3.1.3.7, 3.1.3.97), no gene assigned.
- 5 H+ + Sulfite + 3 NADPH -> Hydrogen sulfide + 3 NADP+ + 3 H2O in the cytoplasm. Sulfite reductase (NADPH2) (EC 1.8.1.2), encoded by fig|222.369.peg.1266.
- Hydrogen sulfide + O-Acetyl-L-serine -> Acetate + H+ + L-Cysteine in the cytoplasm. Cysteine synthase (EC 2.5.1.47, 2.5.1.65), encoded by fig|222.369.peg.2611.
- L-Cysteine + H2O -> Ammonium + Hydrogen sulfide + Pyruvate in the cytoplasm. Cysteine Desulfhydrase (EC 4.4.1.28, 4.4.1.8, 4.4.1.1), encoded by fig|222.369.peg.280 or fig|222.369.peg.4754 or fig|222.369.peg.4582 or fig|222.369.peg.445.
- 2-Oxoglutarate + L-Cysteine -> L-Glutamate + Mercaptopyruvate in the cytoplasm. Cysteine transaminase (EC 2.6.1.3, 2.6.1.1), encoded by fig|222.369.peg.5844 or fig|222.369.peg.4363 or fig|222.369.peg.5079 or fig|222.369.peg.4858 or fig|222.369.peg.4759 or fig|222.369.peg.4759 or fig|222.369.peg.2005 or fig|222.369.peg.1590 or fig|222.369.peg.2389 or fig|222.369.peg.2285 or fig|222.369.peg.3702 or fig|222.369.peg.3702 or fig|222.369.peg.1361 or fig|222.369.peg.434.
- Hydrogen cyanide + Mercaptopyruvate -> Thiocyanate + H+ + Pyruvate in the cytoplasm. 3-mercaptopyruvate sulfurtransferase (EC 2.8.1.2), encoded by fig|222.369.peg.2534.
- Glutaredoxin (reduced) + 3'-Phosphoadenylyl sulfate -> 2 H+ + Sulfite + Adenosine 3',5'-bisphosphate + Glutaredoxin (oxidized) in the cytoplasm. Phosphoadenylyl-sulfate reductase (glutaredoxin) (EC 1.8.4.8), encoded by (fig|222.369.peg.2594 and fig|222.369.peg.1326) or (fig|222.369.peg.1277 and fig|222.369.peg.2594).
- L-Serine + Acetyl-CoA <-> O-Acetyl-L-serine + CoA in the cytoplasm. Serine O-acetyltransferase (EC 2.3.1.30), encoded by fig|222.369.peg.2201.
- Cys Gly + H2O -> L-Cysteine + Glycine in the cytoplasm. Alanyl aminopeptidase (cys-gly) (EC 3.4.11.2, 3.4.13.18, 3.4.11.23, 3.4.11.1, 3.4.13.-), encoded by fig|222.369.peg.4610 or fig|222.369.peg.2451 or fig|222.369.peg.3008 or fig|222.369.peg.1890.
- D-Cysteine + H2O -> Ammonium + Hydrogen sulfide + Pyruvate in the cytoplasm. D-cysteine desulfhydrase (EC 4.4.1.15), encoded by fig|222.369.peg.4677.

Genes: fig|222.369.peg.280, fig|222.369.peg.4754, fig|222.369.peg.4582, fig|222.369.peg.445, fig|222.369.peg.2593, fig|222.369.peg.2592, fig|222.369.peg.2201, fig|222.369.peg.2611, fig|222.369.peg.2594, fig|222.369.peg.5641, fig|222.369.peg.2792, fig|222.369.peg.1266, fig|222.369.peg.2534, fig|222.369.peg.4610, fig|222.369.peg.2451, fig|222.369.peg.3008, fig|222.369.peg.1890, fig|222.369.peg.1326, fig|222.369.peg.1277, fig|222.369.peg.4677, fig|222.369.peg.5844, fig|222.369.peg.4363, fig|222.369.peg.5079, fig|222.369.peg.4858, fig|222.369.peg.4759, fig|222.369.peg.2005, fig|222.369.peg.1590, fig|222.369.peg.2389, fig|222.369.peg.2285, fig|222.369.peg.3702, fig|222.369.peg.1361, fig|222.369.peg.434